Pathway: Biosynthesis of siderophore group nonribosomal peptides - Yersinia pestis Angola
KEGG pathway ypg01053
Organism: Yersinia pestis Angola (Prokaryotes > Bacteria > Enterobacteria > Yersinia)
Derived from the reference map by orthology, which does not show that the pathway is active here.
Class: Metabolism > Metabolism of terpenoids and polyketides

Reactions
* Chorismate <=> Isochorismate (R01717, EC 5.4.4.2). Catalysed by menaquinone-specific isochorismate synthase: menF (YpAngola_A1786).
* 2,3-Dihydroxybenzoate => Enterochelin. 6 ATP + 3 2,3-Dihydroxybenzoate + 3 L-Serine <=> Enterochelin + 6 AMP + 6 Diphosphate (R07644, EC 6.3.2.14). Catalysed by enterobactin synthetase component D / holo-[acyl-carrier protein] synthase: YpAngola_A1684.

Other genes on the map
* ybtE (YpAngola_A2094): yersiniabactin synthetase, YbtE component [K04783; EC 6.3.2.-]
* irp2 (YpAngola_A2098): yersiniabactin synthetase, HMWP2 component [K04784]
* ybtU (YpAngola_A2096): yersiniabactin synthetase, YbtU component [K04785]
* irp1 (YpAngola_A2097): yersiniabactin synthetase, HMWP1 component [K04786]
